Model Exported from COBRA Toolbox (emilpaulitz/PCM): MetaCyc:Rubisco shunt
Organism: an organism or community that the file does not name
8 reactions and 19 genes.

1. 2-phospho-D-glycerate hydro-lyase (phosphoenolpyruvate-forming), EC 4.2.1.11
   2-Phosphoglycerate <-> H2O, water + Phosphoenolpyruvate  (chloroplast)
   Genes: ATZin9_1G65890

2. RuBisCO, EC 4.1.1.39
   H2O, water + CO2, carbon dioxide + Ribulose 1,5-bisphosphate -> 2 H+, proton + 2 3-Phosphoglycerate + rubisco carboxylation/oxygenation constraint  (chloroplast)
   Genes: (ATZin9_CG10280 and ATZin9_1G59370) or (ATZin9_CG10500 and ATZin9_1G59370) or (ATZin9_CG10620 and ATZin9_1G59370) or (ATZin9_CG10680 and ATZin9_1G59370) or (ATZin9_CG10750 and ATZin9_1G59370) or (ATZin9_CG10280 and ATZin9_5G37640) or (ATZin9_CG10280 and ATZin9_5G37650) or (ATZin9_CG10500 and ATZin9_5G37640) or (ATZin9_CG10500 and ATZin9_5G37650) or (ATZin9_CG10620 and ATZin9_5G37640) or (ATZin9_CG10620 and ATZin9_5G37650) or (ATZin9_CG10680 and ATZin9_5G37640) or (ATZin9_CG10680 and ATZin9_5G37650) or (ATZin9_CG10750 and ATZin9_5G37640) or (ATZin9_CG10750 and ATZin9_5G37650)

3. D-Fructose 6-phosphate:D-glyceraldehyde-3-phosphate glycolaldehyde transferase, EC 2.2.1.1
   D-Fructose 6-phosphate + Glyceraldehyde 3-phosphate <-> 2 H+, proton + Xylulose 5-phosphate + Erythrose 4-phosphate  (chloroplast)
   Genes: ATZin9_2G45360 or ATZin9_3G55680

4. sedoheptulose-7-phosphate:D-glyceraldehyde-3-phosphate glyceronetransferase, EC 2.2.1.2
   2 H+, proton + Glyceraldehyde 3-phosphate + Sedoheptulose 7-phosphate <-> D-Fructose 6-phosphate + Erythrose 4-phosphate  (chloroplast)
   Genes: ATZin9_5G21240

5. Pyr kinase, EC 2.7.1.40
   Adenosine 5-diphosphate + Phosphoenolpyruvate + H+, proton -> Adenosine 5-triphosphate + Pyruvate  (chloroplast)
   Genes: (ATZin9_1G38770 and ATZin9_3G32120) or (ATZin9_3G32120 and ATZin9_5G51410)

6. Ru5P kinase, EC 2.7.1.19
   Adenosine 5-triphosphate + Ribulose 5-phosphate -> Adenosine 5-diphosphate + H+, proton + Ribulose 1,5-bisphosphate  (chloroplast)
   Genes: ATZin9_1G38410

7. D-Ribulose-5-phosphate 3-epimerase, EC 5.1.3.1
   Ribulose 5-phosphate <-> Xylulose 5-phosphate  (chloroplast)
   Genes: ATZin9_5G59600

8. D-phosphoglycerate 2,3-phosphomutase, EC 5.4.2.11, 5.4.2.12
   2-Phosphoglycerate <-> 3-Phosphoglycerate  (chloroplast)
   Genes: ATZin9_1G30470 or ATZin9_1G69670

Genes: ATZin9_1G65890, ATZin9_2G45360, ATZin9_3G55680, ATZin9_1G30470, ATZin9_1G69670, ATZin9_5G59600, ATZin9_5G21240, ATZin9_1G38770, ATZin9_3G32120, ATZin9_5G51410, ATZin9_CG10280, ATZin9_1G59370, ATZin9_CG10500, ATZin9_CG10620, ATZin9_CG10680, ATZin9_CG10750, ATZin9_5G37640, ATZin9_5G37650, ATZin9_1G38410